# Riboflavin metabolism - Campylobacter jejuni subsp. jejuni 81116
KEGG pathway cju00740
Organism: Campylobacter jejuni subsp. jejuni 81116 (Prokaryotes > Bacteria > Campylobacterota > Campylobacter)
Derived from the reference map by orthology, which does not show that the pathway is active here.
Class: Metabolism > Metabolism of cofactors and vitamins

Riboflavin biosynthesis, plants and bacteria, GTP => riboflavin/FMN/FAD (module M00125, partly present):
(1) GTP => 2,5-Diamino-6-(5-phospho-D-ribosylamino)pyrimidin-4(3H)-one. GTP + 4 H2O <=> Formate + 2,5-Diamino-6-(5-phospho-D-ribosylamino)pyrimidin-4(3H)-one + 2 Orthophosphate (R00425, EC 3.5.4.25). Catalysed by GTP cyclohydrolase II: ribA (C8J_0933); 3,4-dihydroxy 2-butanone 4-phosphate synthase / GTP cyclohydrolase II: ribB (C8J_0534).
(2) 2,5-Diamino-6-(5-phospho-D-ribosylamino)pyrimidin-4(3H)-one => 5-Amino-6-(5'-phosphoribosylamino)uracil. 2,5-Diamino-6-(5-phospho-D-ribosylamino)pyrimidin-4(3H)-one + H2O <=> 5-Amino-6-(5'-phosphoribosylamino)uracil + Ammonia (R03459, EC 3.5.4.26). Catalysed by diaminohydroxyphosphoribosylaminopyrimidine deaminase / 5-amino-6-(5-phosphoribosylamino)uracil reductase: ribD (C8J_1524).
(3) 5-Amino-6-(5'-phosphoribosylamino)uracil => 5-Amino-6-(5'-phospho-D-ribitylamino)uracil. 5-Amino-6-(5'-phospho-D-ribitylamino)uracil + NADP+ <=> 5-Amino-6-(5'-phosphoribosylamino)uracil + NADPH + H+ (R03458, EC 1.1.1.193). Catalysed by diaminohydroxyphosphoribosylaminopyrimidine deaminase / 5-amino-6-(5-phosphoribosylamino)uracil reductase: ribD.
(4) 5-Amino-6-(5'-phospho-D-ribitylamino)uracil => 5-Amino-6-(1-D-ribitylamino)uracil. Reaction R07280. No gene is listed for this step.
(5) New starting compound: D-Ribulose 5-phosphate => L-3,4-Dihydroxybutan-2-one 4-phosphate. D-Ribulose 5-phosphate <=> L-3,4-Dihydroxybutan-2-one 4-phosphate + Formate (R07281, EC 4.1.99.12). Catalysed by 3,4-dihydroxy 2-butanone 4-phosphate synthase / GTP cyclohydrolase II: ribB.
(6) 5-Amino-6-(1-D-ribitylamino)uracil + L-3,4-Dihydroxybutan-2-one 4-phosphate => 6,7-Dimethyl-8-(D-ribityl)lumazine. 5-Amino-6-(1-D-ribitylamino)uracil + L-3,4-Dihydroxybutan-2-one 4-phosphate <=> 6,7-Dimethyl-8-(D-ribityl)lumazine + 2 H2O + Orthophosphate (R04457, EC 2.5.1.78). Catalysed by 6,7-dimethyl-8-ribityllumazine synthase: ribH (C8J_0358).
(7) 6,7-Dimethyl-8-(D-ribityl)lumazine => Riboflavin. 2 6,7-Dimethyl-8-(D-ribityl)lumazine <=> Riboflavin + 5-Amino-6-(1-D-ribitylamino)uracil (R00066, EC 2.5.1.9). Catalysed by riboflavin synthase: ribE (C8J_1161).
(8) Riboflavin => FMN. ATP + Riboflavin <=> ADP + FMN (R00549, EC 2.7.1.26). Catalysed by riboflavin kinase / FMN adenylyltransferase: ribF (C8J_0551).
(9) FMN => FAD. ATP + FMN <=> Diphosphate + FAD (R00161, EC 2.7.7.2). Catalysed by riboflavin kinase / FMN adenylyltransferase: ribF.

Further reactions:
* Dimethylallyl phosphate + Reduced FMN => Prenylated FMNH2. Dimethylallyl phosphate + Reduced FMN <=> Prenylated FMNH2 + Orthophosphate (R11225, EC 2.5.1.129). Catalysed by flavin prenyltransferase: C8J_0719.
